Paracoccus_newNamespaces_cFBA (Riemer1818/cattlelyst_models_2021): genome-scale metabolic model of Paracoccus denitrificans
File Paracoccus_newNamespaces_cFBA.mat in the GitHub repository Riemer1818/cattlelyst_models_2021.
Paracoccus_newNamespaces_cFBA.mat

The model has 1488 reactions, 1510 metabolites and 966 genes. Metabolites by compartment: cytosol 1432, extracellular space 78.
The model file names no subsystems; reactions are grouped by the subsystem or pathway that their identifiers have in BiGG, VMH, KEGG or MetaCyc, so a group may be only a fragment of its pathway.

Subsystems (reactions, genes):
- Reactions with no subsystem: 374, 330
- Transport: 90, 125
- Exchange and demand reactions: 82, 0
- Purine metabolism: 68, 59
- Pyrimidine metabolism: 50, 46
- Porphyrin and chlorophyll metabolism: 40, 23
- Glycine, serine and threonine metabolism: 31, 49
- Arginine and proline metabolism: 28, 46
- Fatty acid biosynthesis: 26, 17
- Valine, leucine and isoleucine degradation: 24, 34
- Glycolysis / Gluconeogenesis: 23, 56
- Phenylalanine, tyrosine and tryptophan biosynthesis: 20, 23
- Fatty acid elongation: 19, 17
- Histidine metabolism: 19, 40
- Lipopolysaccharide biosynthesis: 18, 10
- Pentose phosphate pathway: 18, 20
- Cysteine and methionine metabolism: 17, 22
- Glyoxylate and dicarboxylate metabolism: 17, 37
- Alanine, aspartate and glutamate metabolism: 17, 25
- Amino sugar and nucleotide sugar metabolism: 16, 19
- Nicotinate and nicotinamide metabolism: 16, 16
- Folate biosynthesis: 13, 12
- Vitamin B6 metabolism: 13, 12
- Terpenoid backbone biosynthesis: 13, 8
- Pantothenate and CoA biosynthesis: 12, 11
- Lysine biosynthesis: 12, 7
- Ubiquinone and other terpenoid-quinone biosynthesis: 12, 15
- Citrate cycle (TCA cycle): 11, 14
- Pentose and glucuronate interconversions: 11, 12
- Glycerophospholipid metabolism: 11, 11
- One carbon pool by folate: 11, 13
- Pyruvate metabolism: 11, 19
- Fructose and mannose metabolism: 10, 10
- Riboflavin metabolism: 10, 11
- Biosynthesis of unsaturated fatty acids: 10, 1
- Inositol phosphate metabolism: 10, 8
- Benzoate degradation: 9, 18
- Propanoate metabolism: 9, 16
- Valine, leucine and isoleucine biosynthesis: 9, 8
- Lysine degradation: 9, 9
- Streptomycin biosynthesis: 8, 10
- beta-Alanine metabolism: 8, 27
- Nitrogen metabolism: 8, 4
- Peptidoglycan biosynthesis: 7, 6
- Primary bile acid biosynthesis: 7, 9
- Thiamine metabolism: 7, 5
- Starch and sucrose metabolism: 7, 5
- Fatty Acid Degradation: 7, 24
- Naphthalene degradation: 7, 6
- Glutathione metabolism: 6, 14
- Galactose metabolism: 6, 11
- Phenylalanine metabolism: 6, 14
- Tyrosine metabolism: 6, 12
- Anthocyanin biosynthesis: 6, 1
- Methane metabolism: 5, 5
- Tryptophan metabolism: 5, 6
- Retinol metabolism: 5, 10
- Chlorocyclohexane and chlorobenzene degradation: 4, 3
- L-idonate degradation: 4, 3
- Ascorbate and aldarate metabolism: 4, 5
- Taurine and hypotaurine metabolism: 4, 7
- Geraniol degradation: 4, 7
- Carbon fixation in photosynthetic organisms: 4, 7
- D-Glutamine and D-glutamate metabolism: 4, 3
- Isoquinoline alkaloid biosynthesis: 4, 2
- Limonene and pinene degradation: 3, 2
- Selenocompound metabolism: 3, 4
- alpha-Linolenic acid metabolism: 3, 6
- Cyanoamino acid metabolism: 3, 4
- Flavone and flavonol biosynthesis: 3, 2
- Aminobenzoate degradation: 3, 4
- D-Alanine metabolism: 3, 4
- Butanoate metabolism: 3, 13
- Polycyclic aromatic hydrocarbon degradation: 3, 2
- Chloroalkane and chloroalkene degradation: 3, 9
- Drug metabolism - cytochrome P450: 3, 5
- Biotin metabolism: 3, 3
- Toluene degradation: 3, 8
- Synthesis and degradation of ketone bodies: 3, 6
- Glycerolipid metabolism: 3, 23
- Caprolactam degradation: 2, 2
- glycerol-3-phosphate to cytochrome bo oxidase electron transfer: 2, 1
- Fluorobenzoate degradation: 2, 1
- Phosphonate and phosphinate metabolism: 2, 3
- Carbon fixation pathways in prokaryotes: 2, 7
- catechol degradation to beta-ketoadipate: 2, 2
- Ether lipid metabolism: 2, 1
- D-Arginine and D-ornithine metabolism: 2, 2
- superpathway of chorismate metabolism: 2, 2
- adenosylcobalamin biosynthesis II (aerobic): 2, 2
- Carotenoid biosynthesis: 2, 1
- Sulfur metabolism: 2, 2
- Zeatin biosynthesis: 2, 1
- long-chain fatty acid activation: 2, 9
- Drug metabolism - other enzymes: 2, 5
- Lipid A-core biosynthesis (E. coli K-12): 2, 0
- Biosynthesis of siderophore group nonribosomal peptides: 1, 1
- superpathway of purines degradation in plants: 1, 2
- homospermidine biosynthesis: 1, 1
- (aminomethyl)phosphonate degradation: 1, 1
- Tropane, piperidine and pyridine alkaloid biosynthesis: 1, 1
- anaerobic aromatic compound degradation (Thauera aromatica): 1, 1
- pyruvate fermentation to opines: 1, 1
- Flavonoid biosynthesis: 1, 2
- L-proline biosynthesis II (from arginine): 1, 1
- Tetracycline biosynthesis: 1, 1
- Sphingolipid metabolism: 1, 1
- Monoterpenoid biosynthesis: 1, 1
- fructan biosynthesis: 1, 1
- Steroid hormone biosynthesis: 1, 1
- citrate lyase activation: 1, 1
- Clavulanic acid biosynthesis: 1, 1
- acetyl-CoA fermentation to butanoate II: 1, 2
- succinoglycan biosynthesis: 1, 2
- Indole alkaloid biosynthesis: 1, 1
- superoxide radicals degradation: 1, 1
- choline-O-sulfate degradation: 1, 1
- rubber biosynthesis: 1, 1
- sophoraflavanone G biosynthesis: 1, 1
- formaldehyde oxidation II (glutathione-dependent): 1, 1
- Steroid biosynthesis: 1, 1
- heterolactic fermentation: 1, 1
- superpathway of phospholipid biosynthesis II (plants): 1, 1
- ATP biosynthesis: 1, 7
- Isoflavonoid biosynthesis: 1, 1
- L-carnitine degradation II: 1, 1
- superpathway of methylglyoxal degradation: 1, 1
- acetoin degradation: 1, 4
- aerobic respiration I (cytochrome c): 1, 6
- C5-Branched dibasic acid metabolism: 1, 4
- Metabolism of xenobiotics by cytochrome P450: 1, 5
- Glycosphingolipid biosynthesis - ganglio series: 1, 1
- pyruvate fermentation to hexanol (engineered): 1, 1
- L-lysine biosynthesis V: 1, 1
- L-valine degradation I: 1, 1
- Sesquiterpenoid and triterpenoid biosynthesis: 1, 1
- Atrazine degradation: 1, 3
- superpathway of cytosolic glycolysis (plants), pyruvate dehydrogenase and TCA cycle: 1, 3
- Styrene degradation: 1, 2
- Polyketide sugar unit biosynthesis: 1, 2
- L-cysteine degradation III: 1, 2
- pentose phosphate pathway (oxidative branch) I: 1, 1
- superpathway of (Kdo)2-lipid A biosynthesis: 1, 0
- 4-amino-2-methyl-5-diphosphomethylpyrimidine biosynthesis: 1, 0
- Butirosin and neomycin biosynthesis: 1, 0

Biomass reaction GramNegativeBiomass auto biomass: 40.1102 ATP + 0.50987 Glycine + 0.00309647 GSH + 0.00309647 TPP + 35.5403 H2O + 0.200831 L-Aspartate + 0.00309647 S-Adenosyl-L-methionine + 0.127801 L-Methionine + 0.179456 L-Serine + 0.00309647 CoA + 0.219088 L-Glutamate + 0.0761465 L-Cysteine + 0.00309647 NAD + 0.0214095 dCTP + 0.00309647 NADP + 0.00309647 ACP + DNA replication + 0.00309647 Ubiquinone-8 + 0.135407 GTP + 0.00309647 Sulfate + 0.0841036 CTP + 0.00309647 10-Formyltetrahydrofolate + 0.00309647 Putrescine + 0.00309647 Spermidine + 0.00309647 FAD + 0.00309647 5-Methyltetrahydrofolate + 0.154519 L-Phenylalanine + 0.427934 L-Alanine + 0.00309647 Pyridoxal phosphate + 0.0792636 L-Histidine + 0.010648 phosphatidylethanolamine dioctadecanoyl + 0.00309647 Cu2+ + 0.00309647 Tetrahydrofolate + 0.246697 L-Arginine + 0.00309647 Riboflavin + 0.0106263 TTP + 0.219088 L-Glutamine + 0.184355 L-Proline + 0.0214095 dGTP + 0.120677 L-Tyrosine + 0.241799 L-Isoleucine + 0.00309647 Zn2+ + 0.285438 L-Lysine + 0.0106263 dATP + 0.211073 L-Threonine + 0.00309647 fe3 + 0.0908319 UTP + RNA transcription + 0.352233 L-Valine + 0.375389 L-Leucine + Protein biosynthesis + 0.00309647 Menaquinone 8 + 0.00309647 2-Demethylmenaquinone 8 + 0.010648 Phosphatidylglycerol dioctadecanoyl + 0.010648 Diisoheptadecanoylphosphatidylglycerol + 0.0472019 L-Tryptophan + 0.00309647 Mg + 0.00309647 Cl- + 0.00309647 Co2+ + 0.010648 Dianteisoheptadecanoylphosphatidylglycerol + 0.00309647 Calomide + 0.010648 Dianteisoheptadecanoylphosphatidylethanolamine + 0.00309647 Mn2+ + 0.0250106 Bactoprenyl diphosphate + 0.0250106 Peptidoglycan polymer (n subunits) + 0.200831 L-Asparagine + 0.010648 Diisoheptadecanoylphosphatidylethanolamine + 0.00309647 K+ + 0.00309647 Fe2+ + 0.00309647 Heme + 0.00309647 Ca2+ + 0.010648 Stearoylcardiolipin (B. subtilis) + 0.00309647 Siroheme + 0.0250106 core oligosaccharide lipid A + 0.010648 Anteisoheptadecanoylcardiolipin (B. subtilis) + 0.010648 Isoheptadecanoylcardiolipin (B. subtilis) => 0.48459 PPi + 40 H+ + 40 ADP + 39.9969 Phosphate + 0.00309647 apo-ACP + 0.00309647 Cobinamide + 0.00309647 Dimethylbenzimidazole + 0.0250106 Peptidoglycan polymer (n-1 subunits) + Biomass